A KEGG organism pathway
Organism: Bacillus thuringiensis HD-789 (Prokaryotes > Bacteria > Bacilli > Bacillus) (part 7 of 8)
Derived from the reference map by orthology, which does not show that the pathway is active here.

Further reactions:
  1-Phosphatidyl-D-myo-inositol <=> Inositol 1-phosphate. 1-Phosphatidyl-D-myo-inositol + H2O <=> Inositol 1-phosphate + 1,2-Diacyl-sn-glycerol (R03332, EC 3.1.4.3, 4.6.1.13). Catalysed by phospholipase C: BTF1_01090; 1-phosphatidylinositol phosphodiesterase: BTF1_14915, BTF1_16860, BTF1_32876.
  Inositol 1-phosphate <=> myo-Inositol. Inositol 1-phosphate + H2O <=> myo-Inositol + Orthophosphate (R01185, EC 3.1.3.25). Catalysed by myo-inositol-1(or 4)-monophosphatase: BTF1_18090.
  Links Menaquinol and Menaquinone. 2 Menaquinol + Oxygen + n H+ <=> 2 Menaquinone + 2 H2O + n H+ (R09492, EC 7.1.1.5). Catalysed by cytochrome aa3-600 menaquinol oxidase subunit II: BTF1_01230; cytochrome aa3-600 menaquinol oxidase subunit I: BTF1_01225; cytochrome aa3-600 menaquinol oxidase subunit III: BTF1_01220; cytochrome aa3-600 menaquinol oxidase subunit IV: BTF1_01215.
  Menaquinone <=> Menaquinol. Menaquinone + H+ + NADH <=> Menaquinol + NAD+ (R02964, EC 1.6.5.2). Catalysed by NAD(P)H dehydrogenase (quinone): BTF1_13915, BTF1_23345.
  2-Polyprenyl-6-methoxy-1,4-benzoquinone <=> 2-Polyprenyl-3-methyl-6-methoxy-1,4-benzoquinone. 2-Polyprenyl-6-methoxy-1,4-benzoquinone + S-Adenosyl-L-methionine <=> 2-Polyprenyl-3-methyl-6-methoxy-1,4-benzoquinone + S-Adenosyl-L-homocysteine (R08774). Catalysed by demethylmenaquinone methyltransferase / 2-methoxy-6-polyprenyl-1,4-benzoquinol methylase: ubiE.
  Links Ubiquinol and Ubiquinone. 2 Ubiquinol + Oxygen + 4 H+ <=> 2 Ubiquinone + 2 H2O + 4 H+ (R11325, EC 7.1.1.7). Catalysed by cytochrome bd ubiquinol oxidase subunit I: BTF1_07080, BTF1_22570, BTF1_24495; cytochrome bd ubiquinol oxidase subunit II: BTF1_07085, BTF1_18200, BTF1_22575, BTF1_24500.
  L-Homocysteine <=> Hydrogen sulfide. L-Homocysteine + H2O <=> Hydrogen sulfide + Ammonia + 2-Oxobutanoate (R01283, EC 4.4.1.2). Catalysed by cystathionine gamma-lyase / homocysteine desulfhydrase: BTF1_20465.
  meso-2,6-Diaminoheptanedioate <=> UDP-N-acetylmuramoyl-L-alanyl-gamma-D-glutamyl-meso-2,6-diaminopimelate. ATP + UDP-N-acetylmuramoyl-L-alanyl-D-glutamate + meso-2,6-Diaminoheptanedioate <=> ADP + Orthophosphate + UDP-N-acetylmuramoyl-L-alanyl-gamma-D-glutamyl-meso-2,6-diaminopimelate (R02788, EC 6.3.2.13). Catalysed by UDP-N-acetylmuramoyl-L-alanyl-D-glutamate--2,6-diaminopimelate ligase: murE (BTF1_17870).
  UDP-N-acetylmuramoyl-L-alanyl-gamma-D-glutamyl-meso-2,6-diaminopimelate <=> UDP-N-acetylmuramoyl-L-alanyl-D-glutamyl-6-carboxy-L-lysyl-D-alanyl-D-alanine. ATP + UDP-N-acetylmuramoyl-L-alanyl-gamma-D-glutamyl-meso-2,6-diaminopimelate + D-Alanyl-D-alanine <=> ADP + Orthophosphate + UDP-N-acetylmuramoyl-L-alanyl-D-glutamyl-6-carboxy-L-lysyl-D-alanyl-D-alanine (R04617, EC 6.3.2.10). Catalysed by UDP-N-acetylmuramoyl-tripeptide--D-alanyl-D-alanine ligase: BTF1_27170.
  UDP-N-acetylmuramoyl-L-alanyl-D-glutamyl-6-carboxy-L-lysyl-D-alanyl-D-alanine <=> Undecaprenyl-diphospho-N-acetylmuramoyl-L-alanyl-D-glutamyl-meso-2,6-diaminopimeloyl-D-alanyl-D-alanine. UDP-N-acetylmuramoyl-L-alanyl-D-glutamyl-6-carboxy-L-lysyl-D-alanyl-D-alanine + di-trans,poly-cis-Undecaprenyl phosphate <=> UMP + Undecaprenyl-diphospho-N-acetylmuramoyl-L-alanyl-D-glutamyl-meso-2,6-diaminopimeloyl-D-alanyl-D-alanine (R05630, EC 2.7.8.13). Catalysed by phospho-N-acetylmuramoyl-pentapeptide-transferase: mraY (BTF1_17865).
  Undecaprenyl-diphospho-N-acetylmuramoyl-L-alanyl-D-glutamyl-meso-2,6-diaminopimeloyl-D-alanyl-D-alanine <=> Undecaprenyl-diphospho-N-acetylmuramoyl-(N-acetylglucosamine)-L-alanyl-D-glutamyl-meso-2,6-diaminopimeloyl-D-alanyl-D-alanine. Undecaprenyl-diphospho-N-acetylmuramoyl-L-alanyl-D-glutamyl-meso-2,6-diaminopimeloyl-D-alanyl-D-alanine + UDP-N-acetyl-alpha-D-glucosamine <=> Undecaprenyl-diphospho-N-acetylmuramoyl-(N-acetylglucosamine)-L-alanyl-D-glutamyl-meso-2,6-diaminopimeloyl-D-alanyl-D-alanine + UDP (R05032, EC 2.4.1.227). Catalysed by UDP-N-acetylglucosamine--N-acetylmuramyl-(pentapeptide) pyrophosphoryl-undecaprenol N-acetylglucosamine transferase: BTF1_16800, murG (BTF1_17850), BTF1_19635.
  Sucrose <=> D-Glucose + D-Fructose. Sucrose + H2O <=> D-Fructose + D-Glucose (R00801, EC 3.2.1.10, 3.2.1.20). Catalysed by oligo-1,6-glucosidase: BTF1_18380; alpha-glucosidase: BTF1_27975.
  alpha,alpha'-Trehalose 6-phosphate <=> D-Glucose. H2O + alpha,alpha'-Trehalose 6-phosphate <=> D-Glucose + D-Glucose 6-phosphate (R00837, EC 3.2.1.93). Catalysed by trehalose-6-phosphate hydrolase: BTF1_00870.
  Cellulose <=> Cellodextrin. Cellulose + H2O <=> Cellulose + Cellodextrin (R11307, EC 3.2.1.4). Catalysed by endoglucanase: BTF1_15010.
  Cellodextrin <=> Cellobiose (R11308, EC 3.2.1.4). Catalysed by endoglucanase: BTF1_15010.
  D-Glucuronolactone <=> D-Glucarate. D-Glucuronolactone + NAD+ + 2 H2O <=> D-Glucarate + NADH + H+ (R02957, EC 1.2.1.3). Catalysed by aldehyde dehydrogenase (NAD+): BTF1_04130, BTF1_11690, BTF1_15525.
  O-Succinyl-L-homoserine <=> 2-Oxobutanoate. O-Succinyl-L-homoserine + H2O <=> 2-Oxobutanoate + Succinate + Ammonia (R00999, EC 2.5.1.48). Catalysed by cystathionine gamma-synthase: BTF1_19650.
  O-Succinyl-L-homoserine <=> L-Homocysteine. O-Succinyl-L-homoserine + Hydrogen sulfide <=> L-Homocysteine + Succinate (R01288, EC 2.5.1.48). Catalysed by cystathionine gamma-synthase: BTF1_19650.
  Indolepyruvate <=> Indole-3-acetaldehyde. Indolepyruvate <=> Indole-3-acetaldehyde + CO2 (R01974, EC 4.1.1.74). Catalysed by indolepyruvate decarboxylase: BTF1_09505.
  Indole-3-acetaldehyde <=> Indole-3-acetate. Indole-3-acetaldehyde + NAD+ + H2O <=> Indole-3-acetate + NADH + H+ (R02678, EC 1.2.1.3). Catalysed by aldehyde dehydrogenase (NAD+): BTF1_04130, BTF1_11690, BTF1_15525.
  (Indol-3-yl)acetamide <=> Indole-3-acetate. (Indol-3-yl)acetamide + H2O <=> Indole-3-acetate + Ammonia (R03096, EC 3.5.1.4). Catalysed by amidase: BTF1_06990, BTF1_07685, BTF1_10200.
  L-Formylkynurenine <=> Formylanthranilate. L-Formylkynurenine + H2O <=> Formylanthranilate + L-Alanine (R03936, EC 3.7.1.3). Catalysed by kynureninase: BTF1_11305.
  Formylanthranilate <=> Anthranilate. Formylanthranilate + H2O <=> Formate + Anthranilate (R00988, EC 3.5.1.9). Catalysed by arylformamidase: BTF1_11300.
  Anthranilate <=> L-Kynurenine. L-Kynurenine + H2O <=> Anthranilate + L-Alanine (R00987, EC 3.7.1.3). Catalysed by kynureninase: BTF1_11305.
  3-Hydroxyanthranilate <=> Cinnavalininate. 2 3-Hydroxyanthranilate + 4 Oxygen <=> Cinnavalininate + 2 Superoxide + 2 Hydrogen peroxide + 2 H+ (R02670, EC 1.11.1.6). Catalysed by catalase: BTF1_01880, BTF1_03470, BTF1_12550, BTF1_22440.
  Nicotinate D-ribonucleotide <=> Nicotinate. Nicotinate D-ribonucleotide + Diphosphate + ADP + Orthophosphate <=> Nicotinate + 5-Phospho-alpha-D-ribose 1-diphosphate + ATP + H2O + H+ (R01724, EC 6.3.4.21). Catalysed by nicotinate phosphoribosyltransferase: BTF1_00705, BTF1_22000.
  Nicotinate D-ribonucleotide <=> Nicotinate D-ribonucleoside. Nicotinate D-ribonucleotide + H2O <=> Nicotinate D-ribonucleoside + Orthophosphate (R03346, EC 3.1.3.5). Catalysed by 5'-nucleotidase: BTF1_18825, BTF1_23435; 5'-nucleotidase / UDP-sugar diphosphatase: BTF1_13155.
  Nicotinate D-ribonucleoside <=> Nicotinate. Nicotinate D-ribonucleoside + Orthophosphate <=> Nicotinate + alpha-D-Ribose 1-phosphate + H+ (R02295, EC 2.4.2.1). Catalysed by purine-nucleoside phosphorylase: BTF1_18755; purine-nucleoside phosphorylase: deoD.
  NAD+ <=> NADP+. ATP + NAD+ <=> ADP + NADP+ (R00104, EC 2.7.1.23). Catalysed by NAD+ kinase: ppnK (BTF1_03740), ppnK (BTF1_21760).
  NAD+ <=> Nicotinamide. NAD+ + Histone N6-acetyl-L-lysine + H2O <=> Nicotinamide + Histone-L-lysine + O-Acetyl-ADP-ribose + H+ (R10633, EC 2.3.1.286). Catalysed by NAD-dependent protein deacetylase/lipoamidase: BTF1_12850, BTF1_31642.
  NAD+ <=> Nicotinamide. NAD+ + Protein N6-acetyl-L-lysine + H2O <=> Nicotinamide + Protein lysine + O-Acetyl-ADP-ribose + H+ (R10634, EC 2.3.1.286). Catalysed by NAD-dependent protein deacetylase/lipoamidase: BTF1_12850, BTF1_31642.
  dGDP <=> dGTP. dGTP + Pyruvate <=> dGDP + Phosphoenolpyruvate (R01858, EC 2.7.1.40). Catalysed by pyruvate kinase: BTF1_14025, BTF1_21535.
  dGDP <=> dGMP. ATP + dGMP <=> ADP + dGDP (R02090, EC 2.7.4.8). Catalysed by guanylate kinase: gmk.
  dCDP <=> dCMP. ATP + dCMP <=> ADP + dCDP (R01665, EC 2.7.4.25). Catalysed by CMP/dCMP kinase: cmk.
  4-Methyl-2-oxopentanoate <=> L-Leucine. L-Leucine + H2O + NAD+ <=> 4-Methyl-2-oxopentanoate + Ammonia + NADH + H+ (R01088, EC 1.4.1.9). Catalysed by leucine dehydrogenase: BTF1_19150.
  Links Enzyme N6-(lipoyl)lysine + 4-Methyl-2-oxopentanoate and [Dihydrolipoyllysine-residue (2-methylpropanoyl)transferase] S-(3-methylbutanoyl)dihydrolipoyllysine. 4-Methyl-2-oxopentanoate + Enzyme N6-(lipoyl)lysine <=> [Dihydrolipoyllysine-residue (2-methylpropanoyl)transferase] S-(3-methylbutanoyl)dihydrolipoyllysine + CO2 (R01702, EC 1.2.4.4). Catalysed by 2-oxoisovalerate dehydrogenase E1 component subunit alpha: BTF1_19135; 2-oxoisovalerate dehydrogenase E1 component subunit beta: BTF1_19130.
  L-Alanine <=> Pyruvate. L-Alanine + NAD+ + H2O <=> Pyruvate + Ammonia + NADH + H+ (R00396, EC 1.4.1.1). Catalysed by alanine dehydrogenase: BTF1_00685, BTF1_21660.
  L-Alanine <=> D-Alanine (R00401, EC 5.1.1.1). Catalysed by alanine racemase: BTF1_07735, alr (BTF1_27200).
  2,3-Dihydroxytoluene <=> 2-Hydroxy-6-keto-2,4-heptadienoate. 2,3-Dihydroxytoluene + Oxygen <=> 2-Hydroxy-6-keto-2,4-heptadienoate (R04089, EC 1.13.11.2). Catalysed by catechol 2,3-dioxygenase: BTF1_15410, BTF1_20405.
  Formate <=> CO2. Formate + NAD+ <=> H+ + CO2 + NADH (R00519, EC 1.17.1.9). Catalysed by formate dehydrogenase major subunit: BTF1_00670, BTF1_15620.
  Formate <=> Oxalate. Oxalate <=> Formate + CO2 (R00522, EC 4.1.1.2). Catalysed by oxalate decarboxylase: BTF1_02900.
  L-Citrulline <=> L-Arginine. L-Arginine + H2O <=> L-Citrulline + Ammonia (R00552, EC 3.5.3.6). Catalysed by arginine deiminase: BTF1_27940.
  N(omega)-Hydroxyarginine <=> Nitric oxide. 2 N(omega)-Hydroxyarginine + Reduced flavodoxin + 2 Oxygen <=> 2 L-Citrulline + 2 Nitric oxide + Oxidized flavodoxin + 2 H2O (R11713, EC 1.14.14.47). Catalysed by nitric-oxide synthase, bacterial: BTF1_25715.
  4-Guanidinobutanamide <=> 4-Guanidinobutanoate. 4-Guanidinobutanamide + H2O <=> 4-Guanidinobutanoate + Ammonia (R03180, EC 3.5.1.4). Catalysed by amidase: BTF1_06990, BTF1_07685, BTF1_10200.
  L-Arginine <=> D-Arginine (R00567, EC 5.1.1.10). Catalysed by amino-acid racemase: BTF1_08390, BTF1_22310.
  D-Arginine <=> 5-Guanidino-2-oxopentanoate. D-Arginine + 2-Oxo acid <=> 5-Guanidino-2-oxopentanoate + D-Amino acid (R02924, EC 2.6.1.21). Catalysed by D-alanine transaminase: BTF1_08555, BTF1_24540.
  L-Arginine <=> N(omega)-Hydroxyarginine. 2 L-Arginine + 2 Reduced flavodoxin + 2 Oxygen <=> 2 N(omega)-Hydroxyarginine + 2 Oxidized flavodoxin + 2 H2O (R11712, EC 1.14.14.47). Catalysed by nitric-oxide synthase, bacterial: BTF1_25715.
  L-Citrulline <=> L-Arginine. 2 L-Arginine + 3 Reduced flavodoxin + 4 Oxygen <=> 2 L-Citrulline + 2 Nitric oxide + 3 Oxidized flavodoxin + 4 H2O (R11711, EC 1.14.14.47). Catalysed by nitric-oxide synthase, bacterial: BTF1_25715.
  Indole <=> L-Tryptophan. L-Serine + Indole <=> L-Tryptophan + H2O (R00674, EC 4.2.1.20). Catalysed by tryptophan synthase alpha chain: trpA; tryptophan synthase beta chain: BTF1_03935.
  Pyridoxamine phosphate <=> Pyridoxamine. ATP + Pyridoxamine <=> ADP + Pyridoxamine phosphate (R02493, EC 2.7.1.35). Catalysed by pyridoxine kinase: BTF1_25550.
  D-Glucono-1,5-lactone <=> beta-D-Glucose. beta-D-Glucose + NAD+ <=> D-Glucono-1,5-lactone + NADH + H+ (R01520, EC 1.1.1.47). Catalysed by glucose 1-dehydrogenase: BTF1_22140.
  D-Glucono-1,5-lactone <=> beta-D-Glucose. beta-D-Glucose + NADP+ <=> D-Glucono-1,5-lactone + NADPH + H+ (R01521, EC 1.1.1.47). Catalysed by glucose 1-dehydrogenase: BTF1_22140.
  D-Gluconic acid <=> 6-Phospho-D-gluconate. ATP + D-Gluconic acid <=> ADP + 6-Phospho-D-gluconate (R01737, EC 2.7.1.12). Catalysed by gluconokinase: BTF1_08625, BTF1_14265.
  O-Phospho-L-serine <=> L-Cysteine. O-Phospho-L-serine + Hydrogen sulfide <=> L-Cysteine + Orthophosphate (R07274, EC 2.5.1.47). Catalysed by cysteine synthase: BTF1_06565, BTF1_12170, BTF1_26365.
  O-Phospho-L-serine <=> S-Sulfo-L-cysteine. O-Phospho-L-serine + Thiosulfate <=> S-Sulfo-L-cysteine + Orthophosphate (R12092, EC 2.8.5.1). Catalysed by S-sulfo-L-cysteine synthase (3-phospho-L-serine-dependent): BTF1_31996.
  Thiamine <=> 5-(2-Hydroxyethyl)-4-methylthiazole + 4-Amino-5-hydroxymethyl-2-methylpyrimidine. Thiamine + H2O <=> 4-Amino-5-hydroxymethyl-2-methylpyrimidine + 5-(2-Hydroxyethyl)-4-methylthiazole + H+ (R02133, EC 3.5.99.2). Catalysed by thiaminase (transcriptional activator TenA): BTF1_01340, BTF1_10280.
  N-Formyl-4-amino-5-aminomethyl-2-methylpyrimidine <=> 4-Amino-5-aminomethyl-2-methylpyrimidine. N-Formyl-4-amino-5-aminomethyl-2-methylpyrimidine + H2O <=> 4-Amino-5-aminomethyl-2-methylpyrimidine + Formate (R11313, EC 3.5.1.-). Catalysed by formylaminopyrimidine deformylase: BTF1_00190.
  4-Amino-5-aminomethyl-2-methylpyrimidine <=> 4-Amino-5-hydroxymethyl-2-methylpyrimidine. 4-Amino-5-aminomethyl-2-methylpyrimidine + H2O <=> 4-Amino-5-hydroxymethyl-2-methylpyrimidine + Ammonia (R09993, EC 3.5.99.2). Catalysed by thiaminase (transcriptional activator TenA): BTF1_01340, BTF1_10280.
  Tryptamine <=> Indole-3-acetaldehyde. Tryptamine + H2O + Oxygen <=> Indole-3-acetaldehyde + Ammonia + Hydrogen peroxide (R02173, EC 1.4.3.4). Catalysed by monoamine oxidase: BTF1_07005, BTF1_07470.
  Thymine <=> Thymidine. Thymidine + Orthophosphate <=> Thymine + 2-Deoxy-D-ribose 1-phosphate (R01570, EC 2.4.2.2). Catalysed by pyrimidine-nucleoside phosphorylase: BTF1_06845, BTF1_18750.
  Thymidine <=> dTMP. ATP + Thymidine <=> ADP + dTMP (R01567, EC 2.7.1.21). Catalysed by thymidine kinase: BTF1_25050, BTF1_31242.
  dTTP <=> dTMP. dTTP + H2O <=> dTMP + Diphosphate (R11323, EC 3.6.1.-). Catalysed by nucleoside triphosphate pyrophosphatase: BTF1_20880.
  Thymidine <=> dTMP. dTMP + H2O <=> Thymidine + Orthophosphate (R01569, EC 3.1.3.5). Catalysed by 5'-nucleotidase: BTF1_18825, BTF1_23435; 5'-nucleotidase / UDP-sugar diphosphatase: BTF1_13155.
  7,8-Diaminononanoate <=> 8-Amino-7-(carboxyamino)nonanoate. 7,8-Diaminononanoate + CO2 <=> 8-Amino-7-(carboxyamino)nonanoate (R12933, EC 6.3.3.3). Catalysed by dethiobiotin synthetase: bioD.
  3-Hydroxypimeloyl-CoA <=> 3-Oxopimeloyl-CoA. 3-Hydroxypimeloyl-CoA + NAD+ <=> 3-Oxopimeloyl-CoA + NADH + H+ (R05305, EC 1.1.1.35). Catalysed by 3-hydroxyacyl-CoA dehydrogenase: BTF1_23560.
  3-Oxopimeloyl-CoA <=> Glutaryl-CoA. 3-Oxopimeloyl-CoA + CoA <=> Glutaryl-CoA + Acetyl-CoA (R05586, EC 2.3.1.16). Catalysed by acetyl-CoA acyltransferase: BTF1_23555.
  Biotin <=> Biotinyl-5'-AMP. ATP + Biotin <=> Diphosphate + Biotinyl-5'-AMP (R01074, EC 6.3.4.15). Catalysed by BirA family transcriptional regulator, biotin operon repressor / biotin---[acetyl-CoA-carboxylase] ligase: BTF1_05390.
  Biotinyl-5'-AMP <=> Holo-[carboxylase]. Biotinyl-5'-AMP + Apo-[carboxylase] <=> AMP + Holo-[carboxylase] (R05145, EC 6.3.4.15). Catalysed by BirA family transcriptional regulator, biotin operon repressor / biotin---[acetyl-CoA-carboxylase] ligase: BTF1_05390.
  HCO3- <=> CO2. HCO3- + H+ <=> CO2 + H2O (R10092, EC 4.2.1.1). Catalysed by carbonic anhydrase: BTF1_22565, BTF1_23975.
  Starch <=> Dextrin. Starch <=> Dextrin + Maltose (R02112, EC 3.2.1.1, 3.2.1.133). Catalysed by alpha-amylase: BTF1_14685; cyclomaltodextrinase / maltogenic alpha-amylase / neopullulanase: BTF1_18375.
  Cyclomaltodextrin <=> Maltodextrin. Cyclomaltodextrin + H2O <=> Maltodextrin (R03122, EC 3.2.1.54). Catalysed by cyclomaltodextrinase / maltogenic alpha-amylase / neopullulanase: BTF1_18375.
  Maltodextrin <=> Maltose. Maltodextrin + H2O <=> Maltose (R11262, EC 3.2.1.1, 3.2.1.133). Catalysed by alpha-amylase: BTF1_14685; cyclomaltodextrinase / maltogenic alpha-amylase / neopullulanase: BTF1_18375.
  Maltose <=> D-Glucose. Maltose + H2O <=> 2 D-Glucose (R00028, EC 3.2.1.20). Catalysed by alpha-glucosidase: BTF1_27975.
  S-Adenosyl-L-homocysteine <=> S-Inosyl-L-homocysteine. S-Adenosyl-L-homocysteine + H2O <=> S-Inosyl-L-homocysteine + Ammonia (R00193, EC 3.5.4.28). Catalysed by 5-methylthioadenosine/S-adenosylhomocysteine deaminase: BTF1_06720.
  Tetrahydrobiopterin <=> 4a-Hydroxytetrahydrobiopterin. L-Phenylalanine + Tetrahydrobiopterin + Oxygen <=> L-Tyrosine + 4a-Hydroxytetrahydrobiopterin (R07211, EC 1.14.16.1). Catalysed by phenylalanine-4-hydroxylase: BTF1_20395.
  4a-Hydroxytetrahydrobiopterin <=> Dihydrobiopterin. 4a-Hydroxytetrahydrobiopterin <=> Dihydrobiopterin + H2O (R04734, EC 4.2.1.96). Catalysed by 4a-hydroxytetrahydrobiopterin dehydratase: BTF1_20400.
  Tetrahydrobiopterin <=> 7,8-Dihydrobiopterin. Tetrahydrobiopterin + NADP+ <=> 7,8-Dihydrobiopterin + NADPH + H+ (R11765, EC 1.5.1.3). Catalysed by dihydrofolate reductase: BTF1_08470, BTF1_31297.
  Tyramine <=> 4-Hydroxyphenylacetaldehyde. Tyramine + H2O + Oxygen <=> 4-Hydroxyphenylacetaldehyde + Ammonia + Hydrogen peroxide (R02382, EC 1.4.3.4). Catalysed by monoamine oxidase: BTF1_07005, BTF1_07470.
  N-Acylsphingosine <=> Sphingomyelin. Sphingomyelin + H2O <=> N-Acylsphingosine + Choline phosphate (R02541, EC 3.1.4.12). Catalysed by sphingomyelin phosphodiesterase: BTF1_01095.
  Reduced FMN <=> FMN. Reduced FMN + NADP+ <=> FMN + NADPH + H+ (R05706, EC 1.5.1.38). Catalysed by FMN reductase (NADPH): BTF1_05805.
  S-(Hydroxymethyl)glutathione <=> S-Formylglutathione. S-(Hydroxymethyl)glutathione + NAD+ <=> S-Formylglutathione + NADH + H+ (R06983, EC 1.1.1.284). Catalysed by S-(hydroxymethyl)glutathione dehydrogenase / alcohol dehydrogenase: BTF1_10520, BTF1_12995.
  S-Formylglutathione <=> Formate. S-Formylglutathione + H2O <=> Formate + Glutathione (R00527, EC 3.1.2.12). Catalysed by S-formylglutathione hydrolase: BTF1_10525.
  Molybdoenzyme molybdenum cofactor <=> Guanylyl molybdenum cofactor. Molybdoenzyme molybdenum cofactor + GTP <=> Guanylyl molybdenum cofactor + Diphosphate (R11581, EC 2.7.7.77). Catalysed by molybdenum cofactor guanylyltransferase: BTF1_22345.
  Dopamine <=> 3,4-Dihydroxyphenylacetaldehyde. Dopamine + H2O + Oxygen <=> 3,4-Dihydroxyphenylacetaldehyde + Ammonia + Hydrogen peroxide (R04300, EC 1.4.3.4). Catalysed by monoamine oxidase: BTF1_07005, BTF1_07470.
  3-Methoxytyramine <=> 3-Methoxy-4-hydroxyphenylacetaldehyde. 3-Methoxytyramine + H2O + Oxygen <=> 3-Methoxy-4-hydroxyphenylacetaldehyde + Hydrogen peroxide + Ammonia (R04890, EC 1.4.3.4). Catalysed by monoamine oxidase: BTF1_07005, BTF1_07470.
  5-Oxoproline <=> L-Glutamate. ATP + 5-Oxoproline + 2 H2O <=> ADP + Orthophosphate + L-Glutamate (R00251, EC 3.5.2.9). Catalysed by 5-oxoprolinase (ATP-hydrolysing) subunit A: BTF1_12870.
  Propanoate <=> Propanoyl-CoA. ATP + Propanoate + CoA <=> AMP + Diphosphate + Propanoyl-CoA (R00925, EC 6.2.1.1). Catalysed by acetyl-CoA synthetase: BTF1_09965, BTF1_21775, BTF1_21850.
  Propanoate <=> Propanoyl phosphate. ATP + Propanoate <=> ADP + Propanoyl phosphate (R01353, EC 2.7.2.1). Catalysed by acetate kinase: BTF1_21735.
  D-Tagatose 6-phosphate <=> D-Tagatose 1,6-bisphosphate. D-Tagatose 6-phosphate + ATP <=> D-Tagatose 1,6-bisphosphate + ADP (R03236, EC 2.7.1.11). Catalysed by 6-phosphofructokinase 1: BTF1_21540.
  D-Tagatose 6-phosphate <=> D-Tagatose 1,6-bisphosphate. CTP + D-Tagatose 6-phosphate <=> CDP + D-Tagatose 1,6-bisphosphate (R03237, EC 2.7.1.11). Catalysed by 6-phosphofructokinase 1: BTF1_21540.
  D-Tagatose 6-phosphate <=> D-Tagatose 1,6-bisphosphate. UTP + D-Tagatose 6-phosphate <=> UDP + D-Tagatose 1,6-bisphosphate (R03238, EC 2.7.1.11). Catalysed by 6-phosphofructokinase 1: BTF1_21540.
  D-Tagatose 6-phosphate <=> D-Tagatose 1,6-bisphosphate. ITP + D-Tagatose 6-phosphate <=> IDP + D-Tagatose 1,6-bisphosphate (R03239, EC 2.7.1.11). Catalysed by 6-phosphofructokinase 1: BTF1_21540.
  myo-Inositol 4-phosphate <=> myo-Inositol. myo-Inositol 4-phosphate + H2O <=> myo-Inositol + Orthophosphate (R01186, EC 3.1.3.25). Catalysed by myo-inositol-1(or 4)-monophosphatase: BTF1_18090.
  Agmatine <=> N-Carbamoylputrescine. Agmatine + H2O <=> N-Carbamoylputrescine + Ammonia (R01416, EC 3.5.3.12). Catalysed by agmatine deiminase: BTF1_14700, BTF1_14720.
  4-Aminobutyraldehyde <=> 4-Aminobutanoate. 4-Aminobutyraldehyde + NADP+ + H2O <=> 4-Aminobutanoate + NADPH + H+ (R01986, EC 1.2.1.3). Catalysed by aldehyde dehydrogenase (NAD+): BTF1_04130, BTF1_11690, BTF1_15525.
  4-Aminobutyraldehyde <=> 4-Aminobutanoate. 4-Aminobutyraldehyde + NAD+ + H2O <=> 4-Aminobutanoate + NADH + H+ (R02549, EC 1.2.1.3). Catalysed by aldehyde dehydrogenase (NAD+): BTF1_04130, BTF1_11690, BTF1_15525.
  Putrescine <=> N-Acetylputrescine. Acetyl-CoA + Putrescine <=> CoA + N-Acetylputrescine (R01154, EC 2.3.1.57). Catalysed by diamine N-acetyltransferase: BTF1_07490, BTF1_10900, BTF1_23935.
  5-Hydroxy-N-formylkynurenine <=> 5-Hydroxykynurenine. 5-Hydroxy-N-formylkynurenine + H2O <=> 5-Hydroxykynurenine + Formate (R04911, EC 3.5.1.9). Catalysed by arylformamidase: BTF1_11300.
  L-Noradrenaline <=> 3,4-Dihydroxymandelaldehyde. L-Noradrenaline + H2O + Oxygen <=> 3,4-Dihydroxymandelaldehyde + Ammonia + Hydrogen peroxide (R02532, EC 1.4.3.4). Catalysed by monoamine oxidase: BTF1_07005, BTF1_07470.
  3,4-Dihydroxymandelaldehyde <=> L-Adrenaline. L-Adrenaline + H2O + Oxygen <=> 3,4-Dihydroxymandelaldehyde + Methylamine + Hydrogen peroxide (R02919, EC 1.4.3.4). Catalysed by monoamine oxidase: BTF1_07005, BTF1_07470.
  L-Metanephrine <=> 3-Methoxy-4-hydroxyphenylglycolaldehyde. L-Metanephrine + H2O + Oxygen <=> 3-Methoxy-4-hydroxyphenylglycolaldehyde + Hydrogen peroxide + Methylamine (R04894, EC 1.4.3.4). Catalysed by monoamine oxidase: BTF1_07005, BTF1_07470.
  3,4-Dihydroxymandelaldehyde <=> 3,4-Dihydroxyphenylethyleneglycol. 3,4-Dihydroxyphenylethyleneglycol + NAD+ <=> 3,4-Dihydroxymandelaldehyde + NADH + H+ (R04880, EC 1.1.1.1). Catalysed by alcohol dehydrogenase: BTF1_14775; S-(hydroxymethyl)glutathione dehydrogenase / alcohol dehydrogenase: BTF1_10520, BTF1_12995; acetaldehyde dehydrogenase / alcohol dehydrogenase: BTF1_20460; alcohol dehydrogenase, propanol-preferring: BTF1_08610.
  L-Normetanephrine <=> 3-Methoxy-4-hydroxyphenylglycolaldehyde. L-Normetanephrine + H2O + Oxygen <=> 3-Methoxy-4-hydroxyphenylglycolaldehyde + Ammonia + Hydrogen peroxide (R04893, EC 1.4.3.4). Catalysed by monoamine oxidase: BTF1_07005, BTF1_07470.
  L-Glutamate 5-semialdehyde <=> L-Glutamate. L-Glutamate 5-semialdehyde + NAD+ + H2O <=> L-Glutamate + NADH + H+ (R00245, EC 1.2.1.88). Catalysed by 1-pyrroline-5-carboxylate dehydrogenase: BTF1_27600.
  3'-Phosphoadenylyl sulfate <=> Adenylyl sulfate. 3'-Phosphoadenylyl sulfate + H2O <=> Adenylyl sulfate + Orthophosphate (R00508, EC 3.1.3.7). Catalysed by bifunctional oligoribonuclease and PAP phosphatase NrnA: BTF1_21580.
  sn-Glycerol 3-phosphate <=> Glycerone phosphate. sn-Glycerol 3-phosphate + NAD+ <=> Glycerone phosphate + NADH + H+ (R00842, EC 1.1.1.94). Catalysed by glycerol-3-phosphate dehydrogenase (NAD(P)+): gpsA (BTF1_05230).
  sn-Glycerol 3-phosphate <=> Glycerone phosphate. sn-Glycerol 3-phosphate + NADP+ <=> Glycerone phosphate + NADPH + H+ (R00844, EC 1.1.1.94). Catalysed by glycerol-3-phosphate dehydrogenase (NAD(P)+): gpsA.
  sn-Glycerol 3-phosphate <=> Glycerol. ATP + Glycerol <=> ADP + sn-Glycerol 3-phosphate (R00847, EC 2.7.1.30). Catalysed by glycerol kinase: glpK (BTF1_02930).
  sn-Glycerol 3-phosphate <=> Glycerone phosphate. sn-Glycerol 3-phosphate + FAD <=> Glycerone phosphate + FADH2 (R00848, EC 1.1.5.3). Catalysed by glycerol-3-phosphate dehydrogenase: BTF1_02935.
  sn-Glycerol 3-phosphate <=> 1-Acyl-sn-glycerol 3-phosphate. Acyl phosphate + sn-Glycerol 3-phosphate <=> 1-Acyl-sn-glycerol 3-phosphate + Orthophosphate (R12241, EC 2.3.1.275). Catalysed by acyl phosphate:glycerol-3-phosphate acyltransferase: BTF1_16070.
  1,2-Diacyl-sn-glycerol <=> Phosphatidate. ATP + 1,2-Diacyl-sn-glycerol <=> ADP + Phosphatidate (R02240, EC 2.7.1.107). Catalysed by diacylglycerol kinase (ATP): BTF1_27665.
  1,2-Diacyl-sn-glycerol <=> 3-D-Glucosyl-1,2-diacylglycerol. UDP-glucose + 1,2-Diacyl-sn-glycerol <=> UDP + 3-D-Glucosyl-1,2-diacylglycerol (R02689, EC 2.4.1.315). Catalysed by processive 1,2-diacylglycerol beta-glucosyltransferase: BTF1_00270.
  3-D-Glucosyl-1,2-diacylglycerol <=> Diglucosyldiacylglycerol. 3-D-Glucosyl-1,2-diacylglycerol + UDP-glucose <=> Diglucosyldiacylglycerol + UDP (R04377, EC 2.4.1.315). Catalysed by processive 1,2-diacylglycerol beta-glucosyltransferase: BTF1_00270.
  Diglucosyldiacylglycerol <=> Glycerophosphoglycoglycerolipid. Phosphatidylglycerol + Diglucosyldiacylglycerol <=> 1,2-Diacyl-sn-glycerol + Glycerophosphoglycoglycerolipid (R05081, EC 2.7.8.20). Catalysed by lipoteichoic acid synthase: BTF1_04790, BTF1_12215, BTF1_16880, BTF1_24535.
  alpha-Kojibiosyldiacylglycerol <=> Glycerophosphoglycoglycerolipid. Phosphatidylglycerol + alpha-Kojibiosyldiacylglycerol <=> 1,2-Diacyl-sn-glycerol + Glycerophosphoglycoglycerolipid (R10849, EC 2.7.8.20). Catalysed by lipoteichoic acid synthase: BTF1_04790, BTF1_12215, BTF1_16880, BTF1_24535.
  N-Acetyl-D-glucosamine 6-phosphate <=> D-Glucosamine 6-phosphate. N-Acetyl-D-glucosamine 6-phosphate + H2O <=> D-Glucosamine 6-phosphate + Acetate (R02059, EC 3.5.1.25). Catalysed by N-acetylglucosamine-6-phosphate deacetylase: BTF1_18590.
  N-Acetyl-D-glucosamine 6-phosphate <=> N-Acetylmuramic acid 6-phosphate. (R)-Lactate + N-Acetyl-D-glucosamine 6-phosphate <=> N-Acetylmuramic acid 6-phosphate + H2O (R08555, EC 4.2.1.126). Catalysed by N-acetylmuramic acid 6-phosphate etherase: murQ (BTF1_01780).
  3-(Methylthio)propanoate <=> 1,2-Dihydroxy-5-(methylthio)pent-1-en-3-one. 1,2-Dihydroxy-5-(methylthio)pent-1-en-3-one + Oxygen <=> 3-(Methylthio)propanoate + Formate + CO (R07363, EC 1.13.11.53). Catalysed by 1,2-dihydroxy-3-keto-5-methylthiopentene dioxygenase: BTF1_18510.
  CDP-diacylglycerol <=> Phosphatidylglycerophosphate. CDP-diacylglycerol + sn-Glycerol 3-phosphate <=> CMP + Phosphatidylglycerophosphate (R01801, EC 2.7.8.5). Catalysed by CDP-diacylglycerol---glycerol-3-phosphate 3-phosphatidyltransferase: BTF1_16960.
  Cardiolipin <=> Phosphatidylglycerol. 2 Phosphatidylglycerol <=> Cardiolipin + Glycerol (R07390, EC 2.7.8.-). Catalysed by cardiolipin synthase A/B: BTF1_00840, cls (BTF1_03695), BTF1_06435, BTF1_07595, BTF1_25225.
  D-Glucose 6-phosphate <=> D-Glucose. ATP + D-Glucose <=> ADP + D-Glucose 6-phosphate (R00299, EC 2.7.1.2). Catalysed by glucokinase: BTF1_19690.
  D-Glucose 6-phosphate <=> D-Fructose 6-phosphate (R00771, EC 5.3.1.9). Catalysed by glucose-6-phosphate isomerase: pgi.
  D-Ornithine <=> 5-Amino-2-oxopentanoic acid. D-Ornithine + 2-Oxo acid <=> 5-Amino-2-oxopentanoic acid + D-Amino acid (R02459, EC 2.6.1.21). Catalysed by D-alanine transaminase: BTF1_08555, BTF1_24540.
  Cys-Gly <=> Glycine + L-Cysteine. Cys-Gly + H2O <=> L-Cysteine + Glycine (R00899, EC 3.4.11.1, 3.4.13.-). Catalysed by leucyl aminopeptidase: BTF1_23135; dipeptidase D: BTF1_09545.
  R-S-Cysteinylglycine <=> S-Substituted L-cysteine. R-S-Cysteinylglycine + H2O <=> S-Substituted L-cysteine + Glycine (R04951, EC 3.4.11.1, 3.4.13.-). Catalysed by leucyl aminopeptidase: BTF1_23135; dipeptidase D: BTF1_09545.
  Glutathione disulfide <=> Glutathione. Hydrogen peroxide + 2 Glutathione <=> Glutathione disulfide + 2 H2O (R00274, EC 1.11.1.9). Catalysed by glutathione peroxidase: BTF1_08065.
  L-Fuculose 1-phosphate <=> Glycerone phosphate. L-Fuculose 1-phosphate <=> Glycerone phosphate + (S)-Lactaldehyde (R02262, EC 4.1.2.17). Catalysed by L-fuculose-phosphate aldolase: BTF1_27800.
  Nitroalkane <=> Nitrite. Ethylnitronate + Oxygen + Reduced FMN <=> Acetaldehyde + Nitrite + FMN + H2O (R00025, EC 1.13.12.16). Catalysed by nitronate monooxygenase: BTF1_04540, BTF1_31896.
  Peptide <=> L-Proline. Peptide + H2O <=> L-Proline + Peptide (R00135, EC 3.4.11.5). Catalysed by proline iminopeptidase: BTF1_08360, BTF1_09170, BTF1_21870.
  L-Asparagine <=> L-Aspartate. ATP + L-Aspartate + Ammonia <=> AMP + Diphosphate + L-Asparagine (R00483, EC 6.3.1.1). Catalysed by aspartate--ammonia ligase: BTF1_06485.
  L-Asparagine <=> L-Aspartate. L-Asparagine + H2O <=> L-Aspartate + Ammonia (R00485, EC 3.5.1.1). Catalysed by L-asparaginase: BTF1_05180.
  Formamide <=> Ammonia. Formamide + H2O <=> Formate + Ammonia (R00524, EC 3.5.1.49). Catalysed by formamidase: amiF (BTF1_17995).
  L-Asparagine <=> L-Aspartate. ATP + L-Aspartate + L-Glutamine + H2O <=> AMP + Diphosphate + L-Asparagine + L-Glutamate (R00578, EC 6.3.5.4). Catalysed by asparagine synthase (glutamine-hydrolysing): BTF1_03460, BTF1_06230, BTF1_08530.

This pathway is Metabolic pathways - Bacillus thuringiensis HD-789.
KEGG pathway btn01100
